Caprolactam degradation - Cedecea neteri M006
KEGG pathway cem00930
Organism: Cedecea neteri M006 (Prokaryotes > Bacteria > Enterobacteria > Cedecea)
Projected from a reference pathway through KEGG orthologs, so not all of it need apply to this organism.
Class: Metabolism > Xenobiotics biodegradation and metabolism

Reactions
  5-Carboxy-2-pentenoyl-CoA => (3S)-3-Hydroxyadipyl-CoA. 5-Carboxy-2-pentenoyl-CoA + H2O <=> (3S)-3-Hydroxyadipyl-CoA (R06942, EC 4.2.1.17). Catalysed by enoyl-CoA hydratase: LH23_16480; 3-hydroxyacyl-CoA dehydrogenase / enoyl-CoA hydratase / 3-hydroxybutyryl-CoA epimerase: fadJ (LH23_21890); 3-hydroxyacyl-CoA dehydrogenase / enoyl-CoA hydratase / 3-hydroxybutyryl-CoA epimerase / enoyl-CoA isomerase: fadB (LH23_06285).
  (3S)-3-Hydroxyadipyl-CoA => 3-Oxoadipyl-CoA. (3S)-3-Hydroxyadipyl-CoA + NAD+ <=> 3-Oxoadipyl-CoA + NADH + H+ (R06941, EC 1.1.1.35). Catalysed by 3-hydroxyacyl-CoA dehydrogenase / enoyl-CoA hydratase / 3-hydroxybutyryl-CoA epimerase: fadJ; 3-hydroxyacyl-CoA dehydrogenase / enoyl-CoA hydratase / 3-hydroxybutyryl-CoA epimerase / enoyl-CoA isomerase: fadB.
